# One carbon pool by folate - Shewanella baltica OS185
KEGG pathway sbm00670
Organism: Shewanella baltica OS185 (Prokaryotes > Bacteria > other Gammaproteobacteria > Shewanella)
Projected from a reference pathway through KEGG orthologs, so not all of it need apply to this organism.
Class: Metabolism > Metabolism of cofactors and vitamins

C1-unit interconversion, prokaryotes (module M00140, complete in this genome):
(1) Tetrahydrofolate <=> 5,10-Methylenetetrahydrofolate. 5,10-Methylenetetrahydrofolate + Glycine + H2O <=> Tetrahydrofolate + L-Serine (R00945, EC 2.1.2.1). Catalysed by glycine hydroxymethyltransferase: Shew185_3161.
(2) 5,10-Methylenetetrahydrofolate <=> 5,10-Methenyltetrahydrofolate. 5,10-Methylenetetrahydrofolate + NADP+ <=> 5,10-Methenyltetrahydrofolate + NADPH (R01220, EC 1.5.1.5). Catalysed by methylenetetrahydrofolate dehydrogenase (NADP+) / methenyltetrahydrofolate cyclohydrolase: Shew185_1591.
(3) 5,10-Methenyltetrahydrofolate <=> 10-Formyltetrahydrofolate. 5,10-Methenyltetrahydrofolate + H2O <=> 10-Formyltetrahydrofolate + H+ (R01655, EC 3.5.4.9). Catalysed by methylenetetrahydrofolate dehydrogenase (NADP+) / methenyltetrahydrofolate cyclohydrolase: Shew185_1591.
(4) 10-Formyltetrahydrofolate <=> Tetrahydrofolate. Tetrahydrofolate + Formate + ATP <=> ADP + Orthophosphate + 10-Formyltetrahydrofolate (R00943, EC 6.3.4.3). Catalysed by formate--tetrahydrofolate ligase: Shew185_3804.

Betaine biosynthesis, choline => betaine (module M00555, complete in this genome):
(1) Choline => Betaine aldehyde. Choline + Acceptor <=> Betaine aldehyde + Reduced acceptor (R01025, EC 1.1.99.1). Catalysed by choline dehydrogenase: Shew185_1315.
(2) Betaine aldehyde => Betaine. Betaine aldehyde + NAD+ + H2O <=> Betaine + NADH + 2 H+ (R02565, EC 1.2.1.8). Catalysed by betaine-aldehyde dehydrogenase: Shew185_1314. Alternatively: Betaine aldehyde + NADP+ + H2O <=> Betaine + NADPH + 2 H+ (R02566, EC 1.2.1.8). Catalysed by betaine-aldehyde dehydrogenase: Shew185_1314.

Further reactions:
- L-Methionine => S-Adenosyl-L-methionine. Orthophosphate + Diphosphate + S-Adenosyl-L-methionine <=> ATP + L-Methionine + H2O (R00177, EC 2.5.1.6). Catalysed by S-adenosylmethionine synthetase: Shew185_0436, Shew185_3541.
- 5-Methyltetrahydrofolate <=> Tetrahydrofolate. 5-Methyltetrahydrofolate + L-Homocysteine <=> Tetrahydrofolate + L-Methionine (R00946, EC 2.1.1.13). Catalysed by 5-methyltetrahydrofolate--homocysteine methyltransferase: Shew185_0973.
- Tetrahydrofolate <=> 5,10-Methylenetetrahydrofolate. [Protein]-S8-aminomethyldihydrolipoyllysine + Tetrahydrofolate <=> Dihydrolipoylprotein + 5,10-Methylenetetrahydrofolate + Ammonia (R04125, EC 2.1.2.10). Catalysed by glycine cleavage system T protein (aminomethyltransferase): Shew185_3677.
- 5,10-Methylenetetrahydrofolate <=> Dihydrofolate. dUMP + 5,10-Methylenetetrahydrofolate <=> Dihydrofolate + dTMP (R02101, EC 2.1.1.45). Catalysed by thymidylate synthase: Shew185_1232.
- Dihydrofolate <=> Tetrahydrofolate. Tetrahydrofolate + NAD+ <=> Dihydrofolate + NADH + H+ (R00936, EC 1.5.1.3). Catalysed by dihydrofolate reductase: Shew185_1041; dihydromonapterin reductase / dihydrofolate reductase: Shew185_3683.
- Dihydrofolate <=> Tetrahydrofolate. Tetrahydrofolate + NADP+ <=> Dihydrofolate + NADPH + H+ (R00939, EC 1.5.1.3). Catalysed by dihydrofolate reductase: Shew185_1041; dihydromonapterin reductase / dihydrofolate reductase: Shew185_3683.
- 5,10-Methylenetetrahydrofolate => 5-Methyltetrahydrofolate. 5-Methyltetrahydrofolate + NAD+ <=> 5,10-Methylenetetrahydrofolate + NADH + H+ (R07168, EC 1.5.1.54). Catalysed by methylenetetrahydrofolate reductase (NADH): Shew185_0538.
- 5,10-Methenyltetrahydrofolate => Folinic acid. Folinic acid <=> 5,10-Methenyltetrahydrofolate + H2O (R02300, EC 2.1.2.10). Catalysed by glycine cleavage system T protein (aminomethyltransferase): Shew185_3677.
- Folinic acid => 5,10-Methenyltetrahydrofolate. ATP + Folinic acid + H+ <=> ADP + Orthophosphate + 5,10-Methenyltetrahydrofolate (R02301, EC 6.3.3.2). Catalysed by 5-formyltetrahydrofolate cyclo-ligase: Shew185_3682.
- 5,10-Methenyltetrahydrofolate => Tetrahydrofolate. 5'-Phosphoribosylglycinamide + 5,10-Methenyltetrahydrofolate + H2O <=> 5'-Phosphoribosyl-N-formylglycinamide + Tetrahydrofolate (R04326, EC 2.1.2.2). Catalysed by phosphoribosylglycinamide formyltransferase 1: Shew185_1729.
- 10-Formyltetrahydrofolate => Tetrahydrofolate. 10-Formyltetrahydrofolate + H2O <=> Formate + Tetrahydrofolate (R00944, EC 3.5.1.10). Catalysed by formyltetrahydrofolate deformylase: Shew185_1440.
- 10-Formyltetrahydrofolate <=> Tetrahydrofolate. 10-Formyltetrahydrofolate + 5'-Phosphoribosylglycinamide <=> Tetrahydrofolate + 5'-Phosphoribosyl-N-formylglycinamide (R04325, EC 2.1.2.2). Catalysed by phosphoribosylglycinamide formyltransferase 1: Shew185_1729.
- 10-Formyltetrahydrofolate <=> Tetrahydrofolate. 10-Formyltetrahydrofolate + 1-(5'-Phosphoribosyl)-5-amino-4-imidazolecarboxamide <=> Tetrahydrofolate + 1-(5'-Phosphoribosyl)-5-formamido-4-imidazolecarboxamide (R04560, EC 2.1.2.3). Catalysed by phosphoribosylaminoimidazolecarboxamide formyltransferase / IMP cyclohydrolase: Shew185_3913.
- Folate => Tetrahydrofolate. Tetrahydrofolate + 2 NAD+ <=> Folate + 2 NADH + 2 H+ (R00937, EC 1.5.1.3). Catalysed by dihydrofolate reductase: Shew185_1041.
- Folate => Tetrahydrofolate. Tetrahydrofolate + 2 NADP+ <=> Folate + 2 NADPH + 2 H+ (R00940, EC 1.5.1.3). Catalysed by dihydrofolate reductase: Shew185_1041.
- Folate <=> Dihydrofolate. Dihydrofolate + NAD+ <=> Folate + NADH + H+ (R02235, EC 1.5.1.3). Catalysed by dihydrofolate reductase: Shew185_1041.
- Folate <=> Dihydrofolate. Dihydrofolate + NADP+ <=> Folate + NADPH + H+ (R02236, EC 1.5.1.3). Catalysed by dihydrofolate reductase: Shew185_1041.

Other genes on the map:
- Shew185_3675: glycine dehydrogenase [K00281; EC 1.4.4.2]
- Shew185_3932: dihydrolipoamide dehydrogenase [K00382; EC 1.8.1.4]
- Shew185_3676: glycine cleavage system H protein [K02437]

Modules complete in this genome:
- Tetrahydrofolate biosynthesis, GTP => THF (M00126)
- C1-unit interconversion, prokaryotes (M00140)
- Betaine biosynthesis, choline => betaine (M00555)
- Glycine cleavage system (M00621)
